One subsystem of SRR9222150.asm1 (Gibbons-Lab/2021_microbiome_course_data), a genome-scale metabolic model of an organism or community that the file does not name: 4 reactions and 3 genes.
The model file names no subsystems; reactions are grouped by the subsystem or pathway that their identifiers have in BiGG, VMH, KEGG or MetaCyc, so a group may be only a fragment of its pathway.

1. Glyoxalate carboligase, EC 4.1.1.47
   2 Glyoxylate + H+ → 2-Hydroxy-3-oxopropanoate + CO2  (cytosol)

2. Glycerate kinase, EC 2.7.1.31
   ATP + (R)-Glycerate → 3-Phospho-D-glycerate + ADP + H+  (cytosol)
   Genes: k141_114_96

3. Glycolate dehydrogenase (NAD), EC 1.1.1.26, 1.1.1.29, 1.1.1.79
   Glyoxylate + H+ + NADH → Glycolate + NAD+  (cytosol)
   Genes: k141_207_79 or k141_35_136

4. Glycolate dehydrogenase (NADP), EC 1.1.1.79
   Glyoxylate + H+ + NADPH → Glycolate + NADP+  (cytosol)
   Genes: k141_207_79

Genes: k141_114_96, k141_207_79, k141_35_136

Subsystem: Glyoxylate Metabolism